AGORA2 Clostridium jeddahtimonense CL 2: Glycine, serine, alanine, and threonine metabolism
Organism: Clostridium jeddahtimonense CL 2
11 reactions and 16 genes.

reaction | equation | compartment | EC | gene rule | PMID
aspartate-semialdehyde dehydrogenase | L-Aspartate 4-semialdehyde + NADP+ + phosphate <=> 4-Phospho-L-aspartate + H+ + NADPH | cytosol | 1.2.1.11 | Clostridium_jeddahtimonense_CL_2.RAST.CDS.2395 or Clostridium_jeddahtimonense_CL_2.RAST.CDS.2502 | -
aspartate kinase | L-aspartate + ATP <=> 4-Phospho-L-aspartate + ADP | cytosol | 2.7.2.4 | Clostridium_jeddahtimonense_CL_2.RAST.CDS.2042 or Clostridium_jeddahtimonense_CL_2.RAST.CDS.2505 | -
Choline sulfate sulfohydrolase | Choline sulfate + H2O => Choline + H+ + sulfate | cytosol | 3.1.6.6 | Clostridium_jeddahtimonense_CL_2.RAST.CDS.511 or Clostridium_jeddahtimonense_CL_2.RAST.CDS.1159 | -
3-Phospho-D-glycerateNAD+ 2-oxidoreductase | 3-Phospho-D-glycerate + NAD+ <=> 3-phosphonatooxypyruvate(3-) + H+ + NADH | cytosol | 1.1.1.95 | Clostridium_jeddahtimonense_CL_2.RAST.CDS.31 | -
Phosphoserine Phosphatase (L-Serine) | H2O + O-Phospho-L-serine => phosphate + L-serine | cytosol | 3.1.3.3 | Clostridium_jeddahtimonense_CL_2.RAST.CDS.1074 or Clostridium_jeddahtimonense_CL_2.RAST.CDS.2053 | -
glycine hydroxymethyltransferase | L-serine + 5,6,7,8-Tetrahydrofolate => Glycine + H2O + 5,10-Methylenetetrahydrofolate | cytosol | - | Clostridium_jeddahtimonense_CL_2.RAST.CDS.2451 | -
serine-pyruvate aminotransferase | Pyruvate + L-serine <=> L-alanine + 3-hydroxypyruvate | cytosol | 2.6.1.51 | (Clostridium_jeddahtimonense_CL_2.RAST.CDS.2834 or Clostridium_jeddahtimonense_CL_2.RAST.CDS.32) and unknown gene | -
sarcosine oxidase | H2O + O2 + Sarcosine => formaldehyde + Glycine + Hydrogen peroxide | cytosol | 1.5.3.1 | unknown gene and Clostridium_jeddahtimonense_CL_2.RAST.CDS.519 | -
d_Serine deaminase | D-serine => Ammonium + Pyruvate | cytosol | 4.3.1.18 | Clostridium_jeddahtimonense_CL_2.RAST.CDS.1780 | -
L-threonine dehydrogenase | NAD+ + L-threonine => L-2-amino-3-oxobutanoic acid + H+ + NADH | cytosol | 1.1.1.103 | Clostridium_jeddahtimonense_CL_2.RAST.CDS.3705 | -
L-Threonine Deaminase | L-threonine => 2-Oxobutanoate + Ammonium | cytosol | 4.3.1.19 | Clostridium_jeddahtimonense_CL_2.RAST.CDS.2056 | -

Genes: Clostridium_jeddahtimonense_CL_2.RAST.CDS.2395, Clostridium_jeddahtimonense_CL_2.RAST.CDS.2502, Clostridium_jeddahtimonense_CL_2.RAST.CDS.2042, Clostridium_jeddahtimonense_CL_2.RAST.CDS.2505, Clostridium_jeddahtimonense_CL_2.RAST.CDS.511, Clostridium_jeddahtimonense_CL_2.RAST.CDS.1159, Clostridium_jeddahtimonense_CL_2.RAST.CDS.2451, Clostridium_jeddahtimonense_CL_2.RAST.CDS.31, Clostridium_jeddahtimonense_CL_2.RAST.CDS.1074, Clostridium_jeddahtimonense_CL_2.RAST.CDS.2053, Clostridium_jeddahtimonense_CL_2.RAST.CDS.519, Clostridium_jeddahtimonense_CL_2.RAST.CDS.1780, Clostridium_jeddahtimonense_CL_2.RAST.CDS.2834, Clostridium_jeddahtimonense_CL_2.RAST.CDS.32, Clostridium_jeddahtimonense_CL_2.RAST.CDS.3705, Clostridium_jeddahtimonense_CL_2.RAST.CDS.2056